AGORA2 Staphylococcus aureus M0312: Squalene and cholesterol synthesis
Organism: Staphylococcus aureus M0312
5 reactions and 5 genes.

- CoA + H+ + Hydroxymethylglutaryl-CoA ⇌ Acetoacetyl-CoA + Acetyl-CoA + H2O in the cytosol. Hydroxymethylglutaryl CoA synthase (EC 2.3.3.10), encoded by B961_RS14945.
- ATP + (R)-mevalonate → (R)-5-phosphonatomevalonate(3-) + ADP + H+ in the cytosol. Mevalonate Kinase (ATP) Cytosol, encoded by B961_RS03935.
- (R)-5-phosphonatomevalonate(3-) + ATP → (R)-5-Diphosphomevalonate + ADP in the cytosol. Phosphomevalonate Kinase, Cytosol, encoded by B961_RS03945.
- (R)-5-Diphosphomevalonate + ATP → ADP + CO2 + Isopentenyl diphosphate + phosphate in the cytosol. Diphosphomevalonate Decarboxylase, Cytosol, encoded by B961_RS03940.
- Isopentenyl diphosphate ⇌ Dimethylallyl diphosphate in the cytosol. Isopentenyl-Diphosphate D-Isomerase (EC 5.3.3.2), encoded by B961_RS13805.